Path2Models BMID000000140232: Fructose and mannose metabolism
Organism: Mycoplasma suis (strain Illinois)
6 reactions and 3 genes.
The model assigns no subsystems; reactions are grouped by the KEGG pathway of their KEGG reaction, so a group may be only a fragment of its pathway. Arrows are two-way because the pipeline did not curate directions.

1. D-fructose-1,6-bisphosphate D-glyceraldehyde-3-phosphate-lyase (glycerone-phosphate-forming) (MNXR2184_i), EC 4.1.2.13
   D-fructofuranose 1,6-bisphosphate(4-) <=> D-glyceraldehyde 3-phosphate + glycerone phosphate  (intracellular)
   Genes: MSU_0475

2. D-glyceraldehyde-3-phosphate aldose-ketose-isomerase (MNXR5115_i), EC 5.3.1.1
   glycerone phosphate <=> D-glyceraldehyde 3-phosphate  (intracellular)
   Genes: MSU_0071

3. D-Fructose 1-phosphate D-glyceraldehyde-3-phosphate-lyase (MNXR2185_i), EC 4.1.2.13
   D-glyceraldehyde + glycerone phosphate <=> D-fructofuranose 1-phosphate(2-)  (intracellular)
   Genes: MSU_0475

4. ATP:D-fructose-6-phosphate 1-phosphotransferase (MNXR39694_i), EC 2.7.1.11
   H(+) + D-fructofuranose 1,6-bisphosphate(4-) + ADP <=> ATP + beta-D-fructofuranose 6-phosphate(2-)  (intracellular)
   Genes: MSU_0702

5. D-Fructose-1,6-bisphosphate 1-phosphohydrolase (MNXR39683_i), EC 3.1.3.11
   H2O + D-fructofuranose 1,6-bisphosphate(4-) <=> beta-D-fructofuranose 6-phosphate(2-) + phosphate  (intracellular)
   Genes: MSU_0702

6. diphosphate:D-fructose-6-phosphate 1-phosphotransferase (MNXR39690_i), EC 2.7.1.90
   H(+) + D-fructofuranose 1,6-bisphosphate(4-) + phosphate <=> diphosphate(3-) + beta-D-fructofuranose 6-phosphate(2-)  (intracellular)
   Genes: MSU_0702